Murein  Recycling in Escherichia coli str. K-12 substr. MG1655
Subsystem of iAF1260 (vmspereira/MEWpy), a genome-scale metabolic model of Escherichia coli str. K-12 substr. MG1655. It holds 38 reactions and 28 genes.

- H2O + three disacharide linked murein units tetrapeptide crosslinked tetrapeptide A2pm D ala tetrapeptide corsslinked tetrapeptide A2pm D ala middle of chain -> three disacharide linked murein units tetrapeptide crosslinked tetrapeptide A2pm D ala one uncrosslinked tetrapaptide middle of chain in the periplasm. murein D D endopeptidase murein4px4px4p p, encoded by pbpG or mepA or dacB.
- three disacharide linked murein units tetrapeptide crosslinked tetrapeptide A2pm D ala one uncrosslinked tetrapaptide middle of chain -> N Acetyl D glucosamine anhydrous N Acetylmuramyl tetrapeptide + two disacharide linked murein units tetrapeptide corsslinked tetrapeptide A2pm D ala middle of chain in the periplasm. murein lytic transglycosylase murein4px4p4p p, encoded by emtA or mltB or mltA or mltC or slt.
- N Acetyl D glucosamine anhydrous N Acetylmuramyl tetrapeptide + H2O -> N Acetyl D glucosamine anhydrous N Acetylmuramyl tripeptide + D Alanine in the periplasm. N Acetyl D glucosamine anhydrous N Acetylmuramyl tetrapeptide L D carboxypeptidase pic, no gene assigned.
- N Acetyl D glucosamine anhydrous N Acetylmuramyl tripeptide + H2O -> N Acetyl D glucosamine anhydrous N Acetylmuramic acid + L alanine D glutamate meso 2 6 diaminoheptanedioate in the periplasm. N Acetyl D glucosamine anhydrous N Acetylmuramyl tripeptide amidase p, encoded by amiA or amiC or amiB.
- ATP [cytosol] + L alanine D glutamate meso 2 6 diaminoheptanedioate [periplasm] + H2O [cytosol] -> H [cytosol] + L alanine D glutamate meso 2 6 diaminoheptanedioate [cytosol] + Phosphate [cytosol] + ADP [cytosol]. tripeptide LalaDgluMdap transport via ABC system p, encoded by oppB and oppC and oppD and oppF and mppA.
- H2O + L alanine D glutamate meso 2 6 diaminoheptanedioate -> L alanine D glutamate + meso 2 6 Diaminoheptanedioate in the cytosol. L alanyl gamma D glutamyl meso diaminopimelate hydrolase, encoded by mpaA.
- L alanine D glutamate <-> L alanine L glutamate in the cytosol. L alanyl gamma glutamate epimerase (EC 5.1.1.20), encoded by ycjG.
- L alanine L glutamate + H2O -> L Glutamate + L Alanine in the cytosol. L alanyl gamma L glutamate peptidase, encoded by pepD.
- ATP + L alanine D glutamate meso 2 6 diaminoheptanedioate + UDP N acetylmuramate -> H + Phosphate + ADP + UDP N acetylmuramoyl L alanyl D gamma glutamyl meso 2 6 diaminopimelate in the cytosol. UDP N acetylmuramateL alanyl gamma D glutamyl meso diaminopimelate ligase, encoded by mpl.
- N Acetyl D glucosamine anhydrous N Acetylmuramic acid [periplasm] + H [periplasm] -> N Acetyl D glucosamine anhydrous N Acetylmuramic acid [cytosol] + H [cytosol]. GlcNAc anhMurNAc transport in via proton symport p, encoded by ampG.
- N Acetyl D glucosamine anhydrous N Acetylmuramic acid + H2O -> 1 6 anhydrous N Acetylmuramate + N Acetyl D glucosamine in the cytosol. N Acetyl D glucosamine anhydrous N Acetylmuramyl beta 1 4 N acetylglucosaminidase, encoded by nagZ.
- ATP + N Acetyl D glucosamine -> N Acetyl D glucosamine 6 phosphate + H + ADP in the cytosol. N acetylglucosamine kinase (EC 2.7.1.59), encoded by nagK.
- ATP + 1 6 anhydrous N Acetylmuramate + H2O -> H + N acetylmuramate 6 phosphate + ADP in the cytosol. 1 6 anhydrous N Acetylmuramate kinase, encoded by anmK.
- N Acetyl D glucosamine anhydrous N Acetylmuramyl tripeptide [periplasm] + H [periplasm] -> H [cytosol] + N Acetyl D glucosamine anhydrous N Acetylmuramyl tripeptide [cytosol]. GlcNAc anhMurNAc tripeptide transport in via proton symport p, encoded by ampG.
- H2O + N Acetyl D glucosamine anhydrous N Acetylmuramyl tripeptide -> N Acetyl D glucosamine anhydrous N Acetylmuramic acid + L alanine D glutamate meso 2 6 diaminoheptanedioate in the cytosol. N Acetyl D glucosamine anhydrous N Acetylmuramyl tripeptide amidase, encoded by ampD.
- H2O + N Acetyl D glucosamine anhydrous N Acetylmuramyl tripeptide -> N Acetyl D glucosamine + 1 6 anhydrous N Acetylmuramyl tripeptide in the cytosol. N Acetyl D glucosamine anhydrous N Acetylmuramyl tripeptide beta 1 4 N acetylglucosaminidase, encoded by nagZ.
- 1 6 anhydrous N Acetylmuramyl tripeptide + H2O -> 1 6 anhydrous N Acetylmuramate + L alanine D glutamate meso 2 6 diaminoheptanedioate in the cytosol. anhydrous N Acetylmuramyl tripeptide amidase, encoded by ampD.
- N Acetyl D glucosamine anhydrous N Acetylmuramyl tetrapeptide + H2O -> N Acetyl D glucosamine anhydrous N Acetylmuramic acid + L alanine D glutamate meso 2 6 diaminoheptanedioate D alanine in the periplasm. N Acetyl D glucosamine anhydrous N Acetylmuramyl tetrapeptide amidase p, encoded by amiA or amiC or amiB.
- H2O + L alanine D glutamate meso 2 6 diaminoheptanedioate D alanine -> L alanine D glutamate meso 2 6 diaminoheptanedioate + D Alanine in the periplasm. tetrapeptide L D carboxypeptidase p, no gene assigned.
- ATP [cytosol] + H2O [cytosol] + L alanine D glutamate meso 2 6 diaminoheptanedioate D alanine [periplasm] -> H [cytosol] + Phosphate [cytosol] + ADP [cytosol] + L alanine D glutamate meso 2 6 diaminoheptanedioate D alanine [cytosol]. tetrapeptide LalaDgluMdapDala transport via ABC system p, encoded by oppA and oppB and oppC and oppD and oppF.
- ATP + UDP N acetylmuramate + L alanine D glutamate meso 2 6 diaminoheptanedioate D alanine -> UDP N acetylmuramoyl L alanyl D gamma glutamyl meso 2 6 diaminopimelate D alanine + H + Phosphate + ADP in the cytosol. UDP N acetylmuramateL alanyl gamma D glutamyl meso diaminopimelate D alanine ligase, encoded by mpl.
- UDP N acetylmuramoyl L alanyl D gamma glutamyl meso 2 6 diaminopimelate D alanine + H2O -> D Alanine + UDP N acetylmuramoyl L alanyl D gamma glutamyl meso 2 6 diaminopimelate in the cytosol. UDP N acetylmuramoyl L alanyl D gamma glutamyl meso 2 6 diaminopimelate D alanine L D carboxypeptidase, encoded by ldcA.
- H2O + L alanine D glutamate meso 2 6 diaminoheptanedioate D alanine -> L alanine D glutamate meso 2 6 diaminoheptanedioate + D Alanine in the cytosol. tetrapeptide L D carboxypeptidase, encoded by ldcA.
- N Acetyl D glucosamine anhydrous N Acetylmuramyl tetrapeptide [periplasm] + H [periplasm] -> N Acetyl D glucosamine anhydrous N Acetylmuramyl tetrapeptide [cytosol] + H [cytosol]. GlcNAc anhMurNAc tetrapeptide transport in via proton symport p, encoded by ampG.
- N Acetyl D glucosamine anhydrous N Acetylmuramyl tetrapeptide + H2O -> N Acetyl D glucosamine anhydrous N Acetylmuramic acid + L alanine D glutamate meso 2 6 diaminoheptanedioate D alanine in the cytosol. N Acetyl D glucosamine anhydrous N Acetylmuramyl tetrapeptide amidase, encoded by ampD.
- N Acetyl D glucosamine anhydrous N Acetylmuramyl tetrapeptide + H2O -> N Acetyl D glucosamine + 1 6 anhydrous N Acetylmuramyl tetrapeptide in the cytosol. N Acetyl D glucosamine anhydrous N Acetylmuramyl tetrapeptide beta 1 4 N acetylglucosaminidase, encoded by nagZ.
- 1 6 anhydrous N Acetylmuramyl tetrapeptide + H2O -> 1 6 anhydrous N Acetylmuramate + L alanine D glutamate meso 2 6 diaminoheptanedioate D alanine in the cytosol. anhydrous N Acetylmuramyl tetrapeptide amidase, encoded by ampD.
- 1 6 anhydrous N Acetylmuramyl tetrapeptide + H2O -> 1 6 anhydrous N Acetylmuramyl tripeptide + D Alanine in the cytosol. anhydrous N Acetylmuramyl tetrapeptide L D carboxypeptidase, encoded by ldcA.
- N Acetyl D glucosamine anhydrous N Acetylmuramyl tetrapeptide + H2O -> D Alanine + N Acetyl D glucosamine anhydrous N Acetylmuramyl tripeptide in the cytosol. N Acetyl D glucosamine anhydrous N Acetylmuramyl tetrapeptide L D carboxypeptidase, encoded by ldcA.
- two disacharide linked murein units tetrapeptide corsslinked tetrapeptide A2pm D ala middle of chain + H2O -> two linked disacharide tetrapeptide murein units uncrosslinked middle of chain in the periplasm. murein D D endopeptidase murein4px4p p, encoded by pbpG or mepA or dacB.
- two linked disacharide tetrapeptide murein units uncrosslinked middle of chain -> 2 N Acetyl D glucosamine anhydrous N Acetylmuramyl tetrapeptide in the periplasm. murein lytic transglycosylase murein4p4p p, encoded by emtA or mltB or mltA or mltC or slt.
- two disacharide linked murein units pentapeptide corsslinked tripeptide A2pm A2pm middle of chain + H2O -> two linked disacharide pentapeptide and tripeptide murein units uncrosslinked middle of chain in the periplasm. murein L D endopeptidase murein5px3p p, no gene assigned.
- D Alanyl D alanine + H2O -> 2 D Alanine in the cytosol. D alanine D alanine dipeptidase (EC 3.4.17.14), encoded by ddpX.
- H2O + two disacharide linked murein units tripeptide crosslinked tripeptide A2pm A2pm middle of chain -> two linked disacharide tripeptide murein units uncrosslinked middle of chain in the periplasm. murein L D endopeptidase murein3px3p p, no gene assigned.
- two linked disacharide tripeptide murein units uncrosslinked middle of chain -> 2 N Acetyl D glucosamine anhydrous N Acetylmuramyl tripeptide in the periplasm. murein lytic transglycosylase murein3p3p p, encoded by emtA or mltB or mltA or mltC or slt.
- H2O + two disacharide linked murein units tripeptide crosslinked tetrapeptide A2pm D ala middle of chain -> two linked disacharide tetrapeptide and tripeptide murein units uncrosslinked middle of chain in the periplasm. murein D D endopeptidase murein3px4p p, encoded by pbpG or mepA or dacB.
- two linked disacharide tetrapeptide and tripeptide murein units uncrosslinked middle of chain -> N Acetyl D glucosamine anhydrous N Acetylmuramyl tetrapeptide + N Acetyl D glucosamine anhydrous N Acetylmuramyl tripeptide in the periplasm. murein lytic transglycosylase murein4p3p p, encoded by emtA or mltB or mltA or mltC or slt.
- two disacharide linked murein units pentapeptide crosslinked tetrapeptide A2pm D ala middle of chain + H2O -> two linked disacharide pentapeptide and tetrapeptide murein units uncrosslinked middle of chain in the periplasm. murein D D endopeptidase murein5px4p p, encoded by pbpG or mepA or dacB.

Genes: emtA, mltB, mltA, mltC, slt, pbpG, mepA, dacB, amiA, amiC, amiB, ampD, nagZ, mpl, pepD, ldcA, anmK, ampG, ddpX, oppA, oppB, oppC, oppD, oppF, mppA, mpaA, ycjG, nagK